Exchange/demand reaction in Staphylococcus aureus M0326
Subsystem of AGORA2 Staphylococcus aureus M0326, a genome-scale metabolic model of Staphylococcus aureus M0326, version 2.01. It holds 183 reactions and 112 genes.

reaction | equation | compartment | EC | gene rule | PMID
DM_atp_c_: Demand for ATP, Cytosolic | ATP + H2O -> ADP + H+ + phosphate | cytosol | - | - | -
dreplication: DNA replication | -> DNA replication | cytosol | - | SYE_RS08345 and SYE_RS10240 and SYE_RS11410 and SYE_RS07635 and SYE_RS07740 and SYE_RS17595 and unknown gene and SYE_RS07825 and SYE_RS15415 and SYE_RS09275 and SYE_RS10150 and SYE_RS09600 and SYE_RS09720 and SYE_RS08350 and unknown gene and SYE_RS17555 and (SYE_RS12485 or SYE_RS17135 or SYE_RS05870) and SYE_RS11405 and SYE_RS15435 and SYE_RS08915 and SYE_RS15420 and SYE_RS15440 and SYE_RS09270 | -
pbiosynthesis: Protein biosynthesis | -> Protein biosynthesis | cytosol | - | SYE_RS10515 and SYE_RS07190 and SYE_RS10130 and unknown gene and SYE_RS09940 and SYE_RS15410 and SYE_RS07940 and SYE_RS10320 and SYE_RS07260 and SYE_RS17720 and SYE_RS11390 and SYE_RS07540 and SYE_RS07855 and SYE_RS13145 and SYE_RS12985 and SYE_RS06555 and SYE_RS13110 and SYE_RS10015 and SYE_RS13100 and SYE_RS08825 and SYE_RS15485 and SYE_RS13090 and (SYE_RS08255 or SYE_RS09545 or SYE_RS17905) and SYE_RS07760 and SYE_RS15455 and SYE_RS07775 and SYE_RS13060 and SYE_RS10055 and SYE_RS07255 and unknown gene and SYE_RS17130 and SYE_RS04420 and SYE_RS10125 and SYE_RS10145 and SYE_RS11385 and SYE_RS04330 and SYE_RS13030 and SYE_RS12980 and SYE_RS04385 and SYE_RS09715 and SYE_RS13065 and SYE_RS13085 and SYE_RS13050 and SYE_RS07650 and SYE_RS09880 and SYE_RS12600 and SYE_RS13150 and SYE_RS13095 and SYE_RS13125 and SYE_RS04340 and SYE_RS13120 and SYE_RS04720 and SYE_RS13055 and SYE_RS13105 and SYE_RS13075 and SYE_RS09935 and SYE_RS07690 and SYE_RS13135 and SYE_RS04415 and SYE_RS13010 and SYE_RS13020 and SYE_RS10005 and unknown gene and SYE_RS13115 and (SYE_RS13080 or SYE_RS08260) and SYE_RS17140 and SYE_RS13140 and SYE_RS10370 and SYE_RS13130 and (SYE_RS17760 or SYE_RS0104120) and SYE_RS13025 and SYE_RS04390 and SYE_RS04380 and SYE_RS13070 and SYE_RS17625 and SYE_RS11380 and SYE_RS09665 | -
rtranscription: RNA transcription | -> RNA transcription | cytosol | - | unknown gene and SYE_RS08840 and SYE_RS15405 and SYE_RS13015 and SYE_RS15515 and SYE_RS07770 and unknown gene and SYE_RS07735 and SYE_RS09595 and SYE_RS04400 and SYE_RS07905 and SYE_RS04405 and SYE_RS15510 | -
Boundary reactions, cytosol, leaves the system: 4-Hydroxy-benzyl alcohol; 5-deoxyribose; 5-Methylthio-D-ribose; S-Adenosyl-4-methylthio-2-oxobutanoate; Hydroquinone; Sodium; Biotin; 5-Deoxyadenosine; teichuronic acid (GlcA + GalNac, 45 repeating unit).
Boundary reactions, cytosol, both ways: 4,5-dihydroxy-2,3-pentanedione; Produced biomass; Peptidoglycan polymer (n-1 subunits); Sulfur.
Boundary reactions, extracellular space, both ways: 2-Oxobutanoate; 5-Aminosalicylic Acid (Mesalamine); 7-Aminoclonazepam; Acetate; N-Acetyl-5-Aminosalicylic Acid; Acetaldehyde; N-acetyl-D-glucosamine; N-Acetylisoniazid; N-acetylneuraminate; (R)-Acetoin; Adenine; Adenosine; Adenosylcobalamin; 2-Oxoglutarate; D-alanine; L-alanine; L-alanyl-L-aspartate; L-alanyl-L-glutamine; L-alanyl-L-glutamate; L-alanylglycine; L-alanyl-L-histidine; L-alanyl-L-leucine; L-alanyl-L-threonine; 7-Amino Nitrozepam; L-arabinose; Arbutin; L-arginine; Arsenobetaine; arsenite; arsenate; L-aspartate; Biotin; benzoate; Benzamide; calcium(2+); Cob(I)alamin; Cadmium; L-cysteinylglycine; Chloramphenicol; Choline; Choline sulfate; Citrate; Chloride; Carbon dioxide; Co2+; L-Carnitine; crotonobetaine; Cu2+; L-cysteine; Cytidine; Clonazepam; 2-deoxyadenosine; Deoxycytidine; Gemcitabine; 2,2-Difluorodeoxyuridine; Deoxyguanosine; Diacetyl; Deoxyinosine; 2-deoxy-D-ribose; Deoxyuridine; Ethanol; formaldehyde; Fe2+; Fe3+; Ferrichrome; Folate; Formate; D-Fructose; L-Fucose 1-phosphate; D-Glucose 6-phosphate; D-Galactose; galactitol; D-Glucosamine; gamma-butyrobetaine; D-glucose; D-gluconate; L-glutamine; L-glutamate; Glycine; Glycyl-L-asparagine; Glycyl-L-aspartate; glycine betaine; Glycerol; Glycerol 3-phosphate; Gly-Cys; Glycyl-L-glutamine; Glycyl-L-glutamate; Glycylleucine; Glycyl-L-methionine; Glycylphenylalanine; Glycylproline; Glycyl-L-tyrosine; proton; Water; Hydrogen sulfide; Hg2+; L-histidine; L-isoleucine; Inosine; Isoniazid; potassium; D-lactate; L-lactate; Lactose; L-leucine; L-lysine; L-malate; Maltose; Maltohexaose; maltotriose; D-Mannose; D-Mannose 6-phosphate; methanol; D-Methionine; L-methionine; L-methionyl-L-alanine; L-methionine-R-sulfoxide; L-Methionine Sulfoxide; magnesium; Mn2+; D-Mannitol; Menaquinone 7; Menaquinone 8; Sodium; Nicotinate; Nicotinamide; Nitrosochloramphenicol; Ammonium; nickel; Nitrite; Nitrate; Nitrazepam, Benzalin, Neozepam; O2; Ornithine; Lead; Protoheme; hydrogenphosphate; Pimelate; (R)-Pantothenate; Diphosphate; L-proline; Putrescine; R406; R788 (Fostamatinib); D-ribose; Riboflavin; Salicin; D-glucitol; D-serine; L-serine.
Boundary reactions, extracellular space, both ways: Siroheme; sulfate; Spermidine; Succinate; Sucrose; Thiamin; Thymidine; trimethylamine; Trimethylamine N-oxide; Trehalose; uracil; Urea; Uridine; L-valine; Xanthine; Zinc.